. (ModelSEED/MicrobiomeNotebooks): Nicotinate and nicotinamide metabolism
Organism: Burkholderiales bacterium
15 reactions and 11 genes.
The model file names no subsystems; reactions are grouped by the subsystem or pathway that their identifiers have in BiGG, VMH, KEGG or MetaCyc, so a group may be only a fragment of its pathway.

- H2O + Nicotinamide ribonucleotide => Phosphate + N-Ribosylnicotinamide in the cytosol. Nicotinamide ribonucleotide phosphohydrolase (EC 3.1.3.5), encoded by NBHDLB_07030 or NBHDLB_02060.
- NAD + L-Aspartate => NADH + 2 H+ + Iminoaspartate in the cytosol. L-aspartate:NAD+ oxidoreductase (deaminating) (EC 1.4.1.21), encoded by NBHDLB_07870.
- Glycerone-phosphate + Iminoaspartate => 2 H2O + Phosphate + Quinolinate in the cytosol. glycerone phosphate:iminosuccinate alkyltransferase (cyclizing) (EC 2.5.1.72), no gene assigned.
- H+ + PRPP + Quinolinate => CO2 + PPi + Nicotinate ribonucleotide in the cytosol. Nicotinate-nucleotide:pyrophosphate phosphoribosyltransferase (carboxylating) (EC 2.4.2.19), no gene assigned.
- H2O + Nicotinate ribonucleotide => Phosphate + Nicotinate D-ribonucleoside in the cytosol. Nicotinate D-ribonucleotide phosphohydrolase (EC 3.1.3.5), encoded by NBHDLB_07030 or NBHDLB_02060 or NBHDLB_00395.
- H2O + Nicotinamide ribonucleotide <=> NH3 + Nicotinate ribonucleotide in the cytosol. Nicotinamide-D-ribonucleotide amidohydrolase (EC 3.5.1.42), encoded by NBHDLB_01335.
- ATP + Nicotinate ribonucleotide <=> PPi + Deamido-NAD in the cytosol. ATP:nicotinamide-nucleotide adenylyltransferase (EC 2.7.7.1, 2.7.7.18), encoded by NBHDLB_09960.
- H2O + ATP + L-Glutamine + Deamido-NAD => NAD + PPi + AMP + L-Glutamate + 2 H+ in the cytosol. Deamido-NAD+:L-glutamine amido-ligase (AMP-forming) (EC 6.3.5.1), encoded by NBHDLB_03060.
- ATP + NH3 + Deamido-NAD => NAD + PPi + AMP + 2 H+ in the cytosol. deamido-NAD+:ammonia ligase (AMP-forming) (EC 6.3.1.5, 6.3.5.1), encoded by NBHDLB_03060.
- PPi + Nicotinate ribonucleotide <=> PRPP + Niacin in the cytosol. Nicotinate D-ribonucleotide:diphosphate phosphoribosyltransferase (EC 2.4.2.11), encoded by NBHDLB_02165 or NBHDLB_04100.
- H2O + ATP + PRPP + Niacin => ADP + Phosphate + PPi + H+ + Nicotinate ribonucleotide in the cytosol. nicotinic acid mononucleotide pyrophosphorylase (EC 2.4.2.11, 6.3.4.21), encoded by NBHDLB_02165 or NBHDLB_04100.
- H2O + Nicotinamide => NH3 + Niacin in the cytosol. Nicotinamide amidohydrolase (EC 3.5.1.19, 3.5.1.4), encoded by NBHDLB_10265.
- ATP + Nicotinamide ribonucleotide => NAD + PPi in the cytosol. ATP:nicotinamide-nucleotide adenylyltransferase (EC 2.7.7.1, 2.7.7.18), encoded by NBHDLB_09960.
- NADP + L-Aspartate => NADPH + 2 H+ + Iminoaspartate in the cytosol. L-aspartate:NADP+ oxidoreductase (deaminating) (EC 1.4.1.21), encoded by NBHDLB_07870.
- ATP + NAD <=> NADP + ADP + H+ in the cytosol. ATP:NAD+ 2'-phosphotransferase (EC 2.7.1.23), encoded by NBHDLB_09275.